Microbial metabolism in diverse environments - Yersinia pseudotuberculosis PA3606 (part 1 of 2)
KEGG pathway ypf01120
Organism: Yersinia pseudotuberculosis PA3606 (Prokaryotes > Bacteria > Enterobacteria > Yersinia)
Derived from the reference map by orthology, which does not show that the pathway is active here.
Class: Pathway map

[Pentose phosphate pathway (Pentose phosphate cycle) (module M00004, complete in this genome)]
Step 1: beta-D-Glucose 6-phosphate <=> D-Glucono-1,5-lactone 6-phosphate. beta-D-Glucose 6-phosphate + NADP+ <=> D-Glucono-1,5-lactone 6-phosphate + NADPH + H+ (R02736, EC 1.1.1.363, 1.1.1.49). Catalysed by glucose-6-phosphate 1-dehydrogenase: zwf (BZ19_1404). Alternatively: beta-D-Glucose 6-phosphate + NAD+ <=> D-Glucono-1,5-lactone 6-phosphate + NADH + H+ (R10907, EC 1.1.1.363). Catalysed by glucose-6-phosphate 1-dehydrogenase: zwf.
Step 2: D-Glucono-1,5-lactone 6-phosphate <=> 6-Phospho-D-gluconate. D-Glucono-1,5-lactone 6-phosphate + H2O <=> 6-Phospho-D-gluconate (R02035, EC 3.1.1.31). Catalysed by 6-phosphogluconolactonase: BZ19_577.
Step 3: 6-Phospho-D-gluconate <=> D-Ribulose 5-phosphate. 6-Phospho-D-gluconate + NADP+ <=> D-Ribulose 5-phosphate + CO2 + NADPH + H+ (R01528, EC 1.1.1.44). Catalysed by 6-phosphogluconate dehydrogenase: gnd (BZ19_991). Alternatively: 6-Phospho-D-gluconate + NAD+ <=> D-Ribulose 5-phosphate + CO2 + NADH + H+ (R10221, EC 1.1.1.343). Catalysed by 6-phosphogluconate dehydrogenase: gnd.
Step 4: D-Ribulose 5-phosphate <=> D-Xylulose 5-phosphate (R01529, EC 5.1.3.1). Catalysed by ribulose-phosphate 3-epimerase: rpe (BZ19_3228).
Step 5: From the product of step 3: D-Ribulose 5-phosphate <=> D-Ribose 5-phosphate. D-Ribose 5-phosphate <=> D-Ribulose 5-phosphate (R01056, EC 5.3.1.6). Catalysed by ribose 5-phosphate isomerase A: rpiA (BZ19_2536), rpiA (BZ19_731); ribose 5-phosphate isomerase B: rpiB (BZ19_127).
Step 6: D-Ribose 5-phosphate + D-Xylulose 5-phosphate <=> Sedoheptulose 7-phosphate + D-Glyceraldehyde 3-phosphate. Sedoheptulose 7-phosphate + D-Glyceraldehyde 3-phosphate <=> D-Ribose 5-phosphate + D-Xylulose 5-phosphate (R01641, EC 2.2.1.1). Catalysed by transketolase: BZ19_164, BZ19_165, tkt (BZ19_2544).
Step 7: Sedoheptulose 7-phosphate + D-Glyceraldehyde 3-phosphate <=> D-Erythrose 4-phosphate + D-Fructose 6-phosphate (R08575, EC 2.2.1.2). Catalysed by transaldolase: tal (BZ19_4110).
Step 8: D-Erythrose 4-phosphate + D-Xylulose 5-phosphate <=> D-Fructose 6-phosphate + D-Glyceraldehyde 3-phosphate. D-Fructose 6-phosphate + D-Glyceraldehyde 3-phosphate <=> D-Erythrose 4-phosphate + D-Xylulose 5-phosphate (R01067, EC 2.2.1.1). Catalysed by transketolase: BZ19_164, BZ19_165, tkt.
Step 9: D-Fructose 6-phosphate <=> alpha-D-Glucose 6-phosphate. alpha-D-Glucose 6-phosphate <=> D-Fructose 6-phosphate (R13199, EC 5.3.1.9). Catalysed by glucose-6-phosphate isomerase: pgi (BZ19_3119).
Step 10: alpha-D-Glucose 6-phosphate <=> beta-D-Glucose 6-phosphate (R02739, EC 5.1.3.15, 5.3.1.9). Catalysed by glucose-6-phosphate 1-epimerase: BZ19_1438; glucose-6-phosphate isomerase: pgi.

[Homoprotocatechuate degradation, homoprotocatechuate => 2-oxohept-3-enedioate (module M00533, complete in this genome)]
Step 1: 3,4-Dihydroxyphenylacetate <=> 2-Hydroxy-5-carboxymethylmuconate semialdehyde. 3,4-Dihydroxyphenylacetate + Oxygen <=> 2-Hydroxy-5-carboxymethylmuconate semialdehyde (R03303, EC 1.13.11.15). Catalysed by 3,4-dihydroxyphenylacetate 2,3-dioxygenase: hpaD (BZ19_1067).
Step 2: 2-Hydroxy-5-carboxymethylmuconate semialdehyde <=> 5-Carboxymethyl-2-hydroxymuconate. 2-Hydroxy-5-carboxymethylmuconate semialdehyde + NAD+ + H2O <=> 5-Carboxymethyl-2-hydroxymuconate + NADH + H+ (R04418, EC 1.2.1.60). Catalysed by 5-carboxymethyl-2-hydroxymuconic-semialdehyde dehydrogenase: hpaE (BZ19_1066).
Step 3: 5-Carboxymethyl-2-hydroxymuconate <=> 5-Carboxy-2-oxohept-3-enedioate (R04379, EC 5.3.3.10). Catalysed by 5-carboxymethyl-2-hydroxymuconate isomerase: BZ19_1068.
Step 4: 5-Carboxy-2-oxohept-3-enedioate <=> 2-Hydroxyhepta-2,4-dienedioate. 5-Carboxy-2-oxohept-3-enedioate <=> 2-Hydroxyhepta-2,4-dienedioate + CO2 (R04380, EC 4.1.1.68). Catalysed by 5-oxopent-3-ene-1,2,5-tricarboxylate decarboxylase / 2-hydroxyhepta-2,4-diene-1,7-dioate isomerase: hpaG (BZ19_1064), hpaG (BZ19_1065).
Step 5: 2-Hydroxyhepta-2,4-dienedioate <=> 2-Oxohept-3-enedioate. 2-Oxohept-3-enedioate <=> 2-Hydroxyhepta-2,4-dienedioate (R04134, EC 5.3.3.-). Catalysed by 5-oxopent-3-ene-1,2,5-tricarboxylate decarboxylase / 2-hydroxyhepta-2,4-diene-1,7-dioate isomerase: hpaG.

[Galacturonate degradation, bacteria, galacturonate => pyruvate + glyceraldehyde-3P (module M00631, complete in this genome)]
Step 1: D-Galacturonate <=> D-Tagaturonate (R01983, EC 5.3.1.12). Catalysed by glucuronate isomerase: BZ19_2937.
Step 2: D-Tagaturonate <=> D-Altronate. D-Altronate + NAD+ <=> D-Tagaturonate + NADH + H+ (R02555, EC 1.1.1.58). Catalysed by tagaturonate reductase: BZ19_2936.
Step 3: D-Altronate <=> 2-Dehydro-3-deoxy-D-gluconate. D-Altronate <=> 2-Dehydro-3-deoxy-D-gluconate + H2O (R01540, EC 4.2.1.7). Catalysed by altronate hydrolase: BZ19_2935.
Step 4: 2-Dehydro-3-deoxy-D-gluconate <=> 2-Dehydro-3-deoxy-6-phospho-D-gluconate. ATP + 2-Dehydro-3-deoxy-D-gluconate <=> ADP + 2-Dehydro-3-deoxy-6-phospho-D-gluconate (R01541, EC 2.7.1.45). Catalysed by 2-dehydro-3-deoxygluconokinase: BZ19_3318.
Step 5: 2-Dehydro-3-deoxy-6-phospho-D-gluconate <=> Pyruvate + D-Glyceraldehyde 3-phosphate. 2-Dehydro-3-deoxy-6-phospho-D-gluconate <=> D-Glyceraldehyde 3-phosphate + Pyruvate (R05605, EC 4.1.2.14). Catalysed by 2-dehydro-3-deoxyphosphogluconate aldolase / (4S)-4-hydroxy-2-oxoglutarate aldolase: eda (BZ19_1406).

[Assimilatory sulfate reduction, sulfate => H2S (module M00176, complete in this genome)]
Step 1: Sulfate <=> Adenylyl sulfate. ATP + Sulfate <=> Diphosphate + Adenylyl sulfate (R00529, EC 2.7.7.4). Catalysed by sulfate adenylyltransferase subunit 1: cysN (BZ19_115); sulfate adenylyltransferase subunit 2: cysD (BZ19_114).
Step 2: Adenylyl sulfate <=> 3'-Phosphoadenylyl sulfate. ATP + Adenylyl sulfate <=> ADP + 3'-Phosphoadenylyl sulfate (R00509, EC 2.7.1.25). Catalysed by adenylylsulfate kinase: cysC (BZ19_116).
Step 3: 3'-Phosphoadenylyl sulfate <=> Sulfite. Thioredoxin + 3'-Phosphoadenylyl sulfate <=> Thioredoxin disulfide + Sulfite + Adenosine 3',5'-bisphosphate (R02021, EC 1.8.4.8). Catalysed by phosphoadenosine phosphosulfate reductase: cysH (BZ19_110).
Step 4: Sulfite <=> Hydrogen sulfide. Hydrogen sulfide + 3 NADP+ + 3 H2O <=> Sulfite + 3 NADPH + 3 H+ (R00858, EC 1.8.1.2). Catalysed by sulfite reductase (NADPH) flavoprotein alpha-component: BZ19_108; sulfite reductase (NADPH) hemoprotein beta-component: cysI (BZ19_109).

[Dissimilatory nitrate reduction, nitrate => ammonia (module M00530, complete in this genome)]
Step 1: Nitrate => Nitrite. Nitrite + Acceptor + H2O <=> Nitrate + Reduced acceptor (R00798, EC 1.7.99.-). Catalysed by nitrate reductase (cytochrome): napA (BZ19_2129); nitrate reductase (cytochrome), electron transfer subunit: BZ19_2128. Alternatively: 2 Ferrocytochrome + Nitrate <=> 2 Ferricytochrome + Nitrite + H2O (R03071, EC 1.9.6.1). Catalysed by nitrate reductase (cytochrome): napA.
Step 2: Nitrite <=> Ammonia. Ammonia + 3 NAD+ + 2 H2O <=> Nitrite + 3 NADH + 3 H+ (R00787, EC 1.7.1.15). Catalysed by nitrite reductase (NADH) large subunit: nirB (BZ19_3222); nitrite reductase (NADH) small subunit: nirD (BZ19_3223).

[Phosphate acetyltransferase-acetate kinase pathway, acetyl-CoA => acetate (module M00579, complete in this genome)]
Step 1: Acetyl-CoA <=> Acetyl phosphate. Acetyl-CoA + Orthophosphate <=> CoA + Acetyl phosphate (R00230, EC 2.3.1.8). Catalysed by phosphate acetyltransferase: pta (BZ19_1958).
Step 2: Acetyl phosphate <=> Acetate. ATP + Acetate <=> ADP + Acetyl phosphate (R00315, EC 2.7.2.1). Catalysed by acetate kinase: ackA (BZ19_1957).

[CAM (Crassulacean acid metabolism), dark (module M00168, complete in this genome)]
Step 1: Phosphoenolpyruvate + CO2 <=> Oxaloacetate. Orthophosphate + Oxaloacetate <=> H2O + Phosphoenolpyruvate + CO2 (R00345, EC 4.1.1.31). Catalysed by phosphoenolpyruvate carboxylase: BZ19_3569.
Step 2: Oxaloacetate <=> (S)-Malate. (S)-Malate + NAD+ <=> Oxaloacetate + NADH + H+ (R00342, EC 1.1.1.37). Catalysed by malate dehydrogenase: mdh (BZ19_3935).

[Reductive citrate cycle (Arnon-Buchanan cycle) (module M00173, partly present)]
Step 1: Acetyl-CoA <=> Pyruvate. 2 Reduced ferredoxin + Acetyl-CoA + CO2 + 2 H+ <=> 2 Oxidized ferredoxin + Pyruvate + CoA (R01196, EC 1.2.7.1). Catalysed by pyruvate-ferredoxin/flavodoxin oxidoreductase: nifJ (BZ19_1610). Alternatively: Pyruvate + CoA + Oxidized flavodoxin <=> Acetyl-CoA + CO2 + Reduced flavodoxin (R10866, EC 1.2.8.1). Catalysed by pyruvate-ferredoxin/flavodoxin oxidoreductase: nifJ.
Step 2: Pyruvate <=> Phosphoenolpyruvate. ATP + Pyruvate + H2O <=> AMP + Phosphoenolpyruvate + Orthophosphate (R00199, EC 2.7.9.2). Catalysed by pyruvate, water dikinase: ppsA (BZ19_1684).
Step 3: Phosphoenolpyruvate <=> Oxaloacetate. Reaction R00345 (BZ19_3569), as in step 1 of module M00168.
Step 4: Oxaloacetate <=> (S)-Malate. Reaction R00342 (mdh), as in step 2 of module M00168.
Step 5: (S)-Malate <=> Fumarate. (S)-Malate <=> Fumarate + H2O (R01082, EC 4.2.1.2). Catalysed by fumarate hydratase, class I: BZ19_144; fumarate hydratase, class II: fumC (BZ19_1543).
Step 6: Fumarate <=> Succinate. Quinone + Succinate <=> Hydroquinone + Fumarate (R02164, EC 1.3.5.1). Catalysed by succinate dehydrogenase flavoprotein subunit: sdhA (BZ19_531); succinate dehydrogenase iron-sulfur subunit: BZ19_532; succinate dehydrogenase cytochrome b subunit: sdhC (BZ19_529); succinate dehydrogenase membrane anchor subunit: sdhD (BZ19_530); succinate dehydrogenase flavoprotein subunit: frdA (BZ19_3884); succinate dehydrogenase iron-sulfur subunit: BZ19_3883; succinate dehydrogenase subunit C: frdC (BZ19_3882); succinate dehydrogenase subunit D: frdD (BZ19_3881).
Step 7: Succinate <=> Succinyl-CoA. ATP + Succinate + CoA <=> ADP + Orthophosphate + Succinyl-CoA (R00405, EC 6.2.1.5). Catalysed by succinyl-CoA synthetase alpha subunit: sucD (BZ19_536); succinyl-CoA synthetase beta subunit: sucC (BZ19_535).
Step 8: Succinyl-CoA <=> 2-Oxoglutarate. Reaction R01197. No gene is listed for this step.
Step 9: 2-Oxoglutarate <=> Isocitrate. Isocitrate + NADP+ <=> 2-Oxoglutarate + CO2 + NADPH + H+ (R00267, EC 1.1.1.42). Catalysed by isocitrate dehydrogenase: icd (BZ19_1796).
Step 10: Isocitrate <=> cis-Aconitate. Isocitrate <=> cis-Aconitate + H2O (R01900, EC 4.2.1.3). Catalysed by aconitate hydratase: acnA (BZ19_1500); aconitate hydratase 2 / 2-methylisocitrate dehydratase: acnB (BZ19_66).
Step 11: cis-Aconitate <=> Citrate. Citrate <=> cis-Aconitate + H2O (R01325, EC 4.2.1.3). Catalysed by aconitate hydratase: acnA; aconitate hydratase 2 / 2-methylisocitrate dehydratase: acnB.
Step 12: Citrate <=> (3S)-Citryl-CoA. Reaction R01322. No gene is listed for this step.
Step 13: (3S)-Citryl-CoA <=> Oxaloacetate + Acetyl-CoA. Reaction R00354. No gene is listed for this step.

[Reductive pentose phosphate cycle (Calvin cycle) (module M00165, partly present)]
Step 1: CO2 + D-Ribulose 1,5-bisphosphate <=> 3-Phospho-D-glycerate. Reaction R00024. No gene is listed for this step.
Step 2: 3-Phospho-D-glycerate <=> 3-Phospho-D-glyceroyl phosphate. ATP + 3-Phospho-D-glycerate <=> ADP + 3-Phospho-D-glyceroyl phosphate (R01512, EC 2.7.2.3). Catalysed by phosphoglycerate kinase: BZ19_2542.
Step 3: 3-Phospho-D-glyceroyl phosphate <=> D-Glyceraldehyde 3-phosphate. D-Glyceraldehyde 3-phosphate + Orthophosphate + NAD+ <=> 3-Phospho-D-glyceroyl phosphate + NADH + H+ (R01061, EC 1.2.1.12). Catalysed by glyceraldehyde 3-phosphate dehydrogenase (phosphorylating): gap (BZ19_1439).
Step 4: D-Glyceraldehyde 3-phosphate <=> Glycerone phosphate (R01015, EC 5.3.1.1). Catalysed by triosephosphate isomerase (TIM): tpiA (BZ19_3543).
Step 5: D-Glyceraldehyde 3-phosphate + Glycerone phosphate <=> D-Fructose 1,6-bisphosphate. D-Fructose 1,6-bisphosphate <=> Glycerone phosphate + D-Glyceraldehyde 3-phosphate (R01068, EC 4.1.2.13). Catalysed by fructose-bisphosphate aldolase, class II: fbaA (BZ19_2541), BZ19_3291.
Step 6: D-Fructose 1,6-bisphosphate <=> D-Fructose 6-phosphate. D-Fructose 1,6-bisphosphate + H2O <=> D-Fructose 6-phosphate + Orthophosphate (R00762, EC 3.1.3.11). Catalysed by fructose-1,6-bisphosphatase II: glpX (BZ19_3547); fructose-1,6-bisphosphatase I: BZ19_3930.
Step 7: D-Fructose 6-phosphate + D-Glyceraldehyde 3-phosphate <=> D-Erythrose 4-phosphate + D-Xylulose 5-phosphate. Reaction R01067 (BZ19_164, BZ19_165, tkt), as in step 8 of module M00004.
Step 8: D-Erythrose 4-phosphate + Glycerone phosphate <=> Sedoheptulose 1,7-bisphosphate. Sedoheptulose 1,7-bisphosphate <=> Glycerone phosphate + D-Erythrose 4-phosphate (R01829, EC 4.1.2.13). Catalysed by fructose-bisphosphate aldolase, class II: fbaA, BZ19_3291.
Step 9: From the product of step 7: D-Erythrose 4-phosphate + D-Fructose 6-phosphate <=> Sedoheptulose 7-phosphate + D-Glyceraldehyde 3-phosphate. Reaction R08575 (tal), as in step 7 of module M00004.
Step 10: From the product of step 8: Sedoheptulose 1,7-bisphosphate <=> Sedoheptulose 7-phosphate. Reaction R01845. No gene is listed for this step.
Step 11: Sedoheptulose 7-phosphate + D-Glyceraldehyde 3-phosphate <=> D-Ribose 5-phosphate + D-Xylulose 5-phosphate. Reaction R01641 (BZ19_164, BZ19_165, tkt), as in step 6 of module M00004.
Step 12: D-Ribose 5-phosphate <=> D-Ribulose 5-phosphate. Reaction R01056 (rpiA, rpiB), as in step 5 of module M00004.
Step 13: From the product of step 11: D-Xylulose 5-phosphate <=> D-Ribulose 5-phosphate. Reaction R01529 (rpe), as in step 4 of module M00004.
Step 14: D-Ribulose 5-phosphate <=> D-Ribulose 1,5-bisphosphate. Reaction R01523. No gene is listed for this step.

[Ascorbate degradation, ascorbate => D-xylulose-5P (module M00550, partly present)]
Step 1: Ascorbate <=> L-Ascorbate 6-phosphate. Protein N(pi)-phospho-L-histidine + Ascorbate <=> Protein histidine + L-Ascorbate 6-phosphate (R07671, EC 2.7.1.194). Catalysed by ascorbate PTS system EIIA or EIIAB component: ptsN1 (BZ19_1960); ascorbate PTS system EIIB component: BZ19_1961; ascorbate PTS system EIIC component: BZ19_1962.
Step 2: L-Ascorbate 6-phosphate <=> 3-Dehydro-L-gulonate 6-phosphate. Reaction R07677. No gene is listed for this step.
Step 3: 3-Dehydro-L-gulonate 6-phosphate <=> L-Xylulose 5-phosphate. Reaction R07125. No gene is listed for this step.
Step 4: L-Xylulose 5-phosphate <=> L-Ribulose 5-phosphate. L-Ribulose 5-phosphate <=> L-Xylulose 5-phosphate (R03244, EC 5.1.3.22). Catalysed by L-ribulose-5-phosphate 3-epimerase: BZ19_146.
Step 5: L-Ribulose 5-phosphate <=> D-Xylulose 5-phosphate (R05850, EC 5.1.3.4). Catalysed by L-ribulose-5-phosphate 4-epimerase: araD (BZ19_1509), araD (BZ19_152).

[Further reactions]
Acetyl-CoA <=> Malonyl-CoA. ATP + Acetyl-CoA + HCO3- <=> ADP + Orthophosphate + Malonyl-CoA (R00742, EC 6.4.1.2). Catalysed by acetyl-CoA carboxylase, biotin carboxylase subunit: accC (BZ19_3035); acetyl-CoA carboxylase carboxyl transferase subunit alpha: accA (BZ19_2365); acetyl-CoA carboxylase carboxyl transferase subunit beta: accD (BZ19_1976); acetyl-CoA carboxylase biotin carboxyl carrier protein: accB (BZ19_3034).
3-Hydroxypropionyl-CoA <=> Propenoyl-CoA. 3-Hydroxypropionyl-CoA <=> Propenoyl-CoA + H2O (R03045, EC 4.2.1.17). Catalysed by 3-hydroxyacyl-CoA dehydrogenase / enoyl-CoA hydratase / 3-hydroxybutyryl-CoA epimerase: fadJ (BZ19_1996); 3-hydroxyacyl-CoA dehydrogenase / enoyl-CoA hydratase / 3-hydroxybutyryl-CoA epimerase / enoyl-CoA isomerase: fadB (BZ19_3727).
Propenoyl-CoA <=> Propanoyl-CoA. Propanoyl-CoA + NADP+ <=> Propenoyl-CoA + NADPH + H+ (R00919, EC 1.3.1.-). Catalysed by acrylyl-CoA reductase (NADPH): BZ19_3030.
Crotonoyl-CoA <=> (S)-3-Hydroxybutanoyl-CoA. (S)-3-Hydroxybutanoyl-CoA <=> Crotonoyl-CoA + H2O (R03026, EC 4.2.1.17). Catalysed by 3-hydroxyacyl-CoA dehydrogenase / enoyl-CoA hydratase / 3-hydroxybutyryl-CoA epimerase: fadJ; 3-hydroxyacyl-CoA dehydrogenase / enoyl-CoA hydratase / 3-hydroxybutyryl-CoA epimerase / enoyl-CoA isomerase: fadB.
(S)-3-Hydroxybutanoyl-CoA <=> Acetoacetyl-CoA. (S)-3-Hydroxybutanoyl-CoA + NAD+ <=> Acetoacetyl-CoA + NADH + H+ (R01975, EC 1.1.1.35). Catalysed by 3-hydroxyacyl-CoA dehydrogenase / enoyl-CoA hydratase / 3-hydroxybutyryl-CoA epimerase: fadJ; 3-hydroxyacyl-CoA dehydrogenase / enoyl-CoA hydratase / 3-hydroxybutyryl-CoA epimerase / enoyl-CoA isomerase: fadB.
Acetoacetyl-CoA <=> Acetyl-CoA. 2 Acetyl-CoA <=> CoA + Acetoacetyl-CoA (R00238, EC 2.3.1.16). Catalysed by acetyl-CoA acyltransferase: fadI (BZ19_1997), fadA (BZ19_3726).
2-Hydroxymuconate <=> gamma-Oxalocrotonate (R03966, EC 5.3.2.6). Catalysed by 4-oxalocrotonate tautomerase: dmpI (BZ19_3317).
Acetaldehyde <=> Acetyl-CoA. Acetaldehyde + CoA + NAD+ <=> Acetyl-CoA + NADH + H+ (R00228, EC 1.2.1.10). Catalysed by acetaldehyde dehydrogenase / alcohol dehydrogenase: BZ19_1461.
2-Hydroxy-5-methyl-cis,cis-muconate <=> 2-Oxo-5-methyl-cis-muconate (R05389, EC 5.3.2.6). Catalysed by 4-oxalocrotonate tautomerase: dmpI.
Oxaloacetate + Acetyl-CoA <=> Citrate. Citrate + CoA <=> Acetyl-CoA + H2O + Oxaloacetate (R00351, EC 2.3.3.1). Catalysed by citrate synthase: gltA (BZ19_528).
Isocitrate <=> Oxalosuccinate. Isocitrate + NADP+ <=> Oxalosuccinate + NADPH + H+ (R01899, EC 1.1.1.42). Catalysed by isocitrate dehydrogenase: icd.
Oxalosuccinate <=> 2-Oxoglutarate. Oxalosuccinate <=> 2-Oxoglutarate + CO2 (R00268, EC 1.1.1.42). Catalysed by isocitrate dehydrogenase: icd.
2-Oxoglutarate <=> L-Glutamate. L-Glutamate + NADP+ + H2O <=> 2-Oxoglutarate + Ammonia + NADPH + H+ (R00248, EC 1.4.1.13, 1.4.1.4). Catalysed by glutamate dehydrogenase (NADP+): BZ19_3301; glutamate synthase (NADPH) large chain: BZ19_2961; glutamate synthase (NADPH) small chain: BZ19_2962.
5-Oxopentanoate <=> Glutarate. 5-Oxopentanoate + NAD+ + H2O <=> Glutarate + NADH + H+ (R02401, EC 1.2.1.20). Catalysed by succinate-semialdehyde dehydrogenase / glutarate-semialdehyde dehydrogenase: BZ19_3004, gabD (BZ19_729).
L-Lysine <=> D-Lysine (R00460, EC 5.1.1.10). Catalysed by amino-acid racemase: BZ19_1985; amino-acid racemase: alr (BZ19_1758).
2-Oxoadipate <=> (R)-2-Hydroxyglutarate. 2-Oxoadipate + Oxygen <=> (R)-2-Hydroxyglutarate + CO2 (R13011, EC 1.13.11.93). Catalysed by 2-oxoadipate dioxygenase/decarboxylase: BZ19_832.
(R)-2-Hydroxyglutarate <=> 2-Oxoglutarate (R13036, EC 1.1.-.-). Catalysed by (R)-2-hydroxyglutarate dehydrogenase: BZ19_1682.
Glycine <=> L-Serine. 5,10-Methylenetetrahydrofolate + Glycine + H2O <=> Tetrahydrofolate + L-Serine (R00945, EC 2.1.2.1). Catalysed by glycine hydroxymethyltransferase: BZ19_2237.
Hydroxypyruvate <=> D-Glycerate. D-Glycerate + NAD+ <=> Hydroxypyruvate + NADH + H+ (R01388, EC 1.1.1.81). Catalysed by glyoxylate/hydroxypyruvate/2-ketogluconate reductase: BZ19_3397.
D-Glycerate <=> 2-Phospho-D-glycerate. D-Glycerate + ATP <=> 2-Phospho-D-glycerate + ADP (R08572, EC 2.7.1.165). Catalysed by glycerate 2-kinase: BZ19_3309.
2-Phospho-D-glycerate <=> Phosphoenolpyruvate. 2-Phospho-D-glycerate <=> Phosphoenolpyruvate + H2O (R00658, EC 4.2.1.11). Catalysed by enolase 1/2/3: eno (BZ19_104).
5-Carboxy-2-pentenoyl-CoA <=> (3S)-3-Hydroxyadipyl-CoA. 5-Carboxy-2-pentenoyl-CoA + H2O <=> (3S)-3-Hydroxyadipyl-CoA (R06942, EC 4.2.1.17). Catalysed by 3-hydroxyacyl-CoA dehydrogenase / enoyl-CoA hydratase / 3-hydroxybutyryl-CoA epimerase: fadJ; 3-hydroxyacyl-CoA dehydrogenase / enoyl-CoA hydratase / 3-hydroxybutyryl-CoA epimerase / enoyl-CoA isomerase: fadB.
(3S)-3-Hydroxyadipyl-CoA <=> 3-Oxoadipyl-CoA. (3S)-3-Hydroxyadipyl-CoA + NAD+ <=> 3-Oxoadipyl-CoA + NADH + H+ (R06941, EC 1.1.1.35). Catalysed by 3-hydroxyacyl-CoA dehydrogenase / enoyl-CoA hydratase / 3-hydroxybutyryl-CoA epimerase: fadJ; 3-hydroxyacyl-CoA dehydrogenase / enoyl-CoA hydratase / 3-hydroxybutyryl-CoA epimerase / enoyl-CoA isomerase: fadB.
3-Oxoadipyl-CoA <=> Succinyl-CoA. Succinyl-CoA + Acetyl-CoA <=> CoA + 3-Oxoadipyl-CoA (R00829, EC 2.3.1.16). Catalysed by acetyl-CoA acyltransferase: fadI, fadA.
Acetate <=> Acetyl-CoA. ATP + Acetate + CoA <=> AMP + Diphosphate + Acetyl-CoA (R00235, EC 6.2.1.1). Catalysed by acetyl-CoA synthetase: acs (BZ19_3780).
CO2 <=> Formate. CO2 + Hydrogen <=> Formate (R12754, EC 1.17.98.5). Catalysed by formate dehydrogenase (hydrogenase) / hydrogen-dependent carbon dioxide reductase: BZ19_3869.
10-Formyltetrahydrofolate <=> 5,10-Methenyltetrahydrofolate. 5,10-Methenyltetrahydrofolate + H2O <=> 10-Formyltetrahydrofolate + H+ (R01655, EC 3.5.4.9). Catalysed by methylenetetrahydrofolate dehydrogenase (NADP+) / methenyltetrahydrofolate cyclohydrolase: folD (BZ19_395).
5,10-Methenyltetrahydrofolate <=> 5,10-Methylenetetrahydrofolate. 5,10-Methylenetetrahydrofolate + NADP+ <=> 5,10-Methenyltetrahydrofolate + NADPH (R01220, EC 1.5.1.5). Catalysed by methylenetetrahydrofolate dehydrogenase (NADP+) / methenyltetrahydrofolate cyclohydrolase: folD.
5,10-Methylenetetrahydrofolate <=> 5-Methyltetrahydrofolate. 5-Methyltetrahydrofolate + NAD+ <=> 5,10-Methylenetetrahydrofolate + NADH + H+ (R07168, EC 1.5.1.54). Catalysed by methylenetetrahydrofolate reductase (NADH): metF (BZ19_3568), BZ19_3817.
L-Lysine <=> Cadaverine. L-Lysine <=> Cadaverine + CO2 (R00462, EC 4.1.1.18). Catalysed by lysine decarboxylase: BZ19_979.
(2R)-3-Sulfolactate <=> 3-Sulfopyruvate. (2R)-3-Sulfolactate + NAD+ <=> 3-Sulfopyruvate + NADH + H+ (R07136, EC 1.1.1.37). Catalysed by malate dehydrogenase: mdh.
L-Aspartate <=> 4-Phospho-L-aspartate. ATP + L-Aspartate <=> ADP + 4-Phospho-L-aspartate (R00480, EC 2.7.2.4). Catalysed by aspartate kinase: BZ19_3120; bifunctional aspartokinase / homoserine dehydrogenase 1: BZ19_4106; bifunctional aspartokinase / homoserine dehydrogenase 2: BZ19_3567.
4-Phospho-L-aspartate <=> L-Aspartate 4-semialdehyde. L-Aspartate 4-semialdehyde + Orthophosphate + NADP+ <=> 4-Phospho-L-aspartate + NADPH + H+ (R02291, EC 1.2.1.11). Catalysed by aspartate-semialdehyde dehydrogenase: asd (BZ19_3278).
3-Oxopropanoate <=> Acetyl-CoA. 3-Oxopropanoate + CoA + NAD+ <=> Acetyl-CoA + CO2 + NADH + H+ (R00705, EC 1.2.1.18, 1.2.1.27). Catalysed by malonate-semialdehyde dehydrogenase (acetylating) / methylmalonate-semialdehyde dehydrogenase: mmsA (BZ19_429).
3-Oxopropanoate <=> Acetyl-CoA. 3-Oxopropanoate + CoA + NADP+ <=> Acetyl-CoA + CO2 + NADPH + H+ (R00706, EC 1.2.1.18). Catalysed by malonate-semialdehyde dehydrogenase (acetylating) / methylmalonate-semialdehyde dehydrogenase: mmsA.
D-Fructose 6-phosphate <=> D-Fructose 1,6-bisphosphate. ATP + D-Fructose 6-phosphate <=> ADP + D-Fructose 1,6-bisphosphate (R00756, EC 2.7.1.11). Catalysed by 6-phosphofructokinase 1: pfkA (BZ19_3535).
6-Phospho-D-gluconate <=> 2-Dehydro-3-deoxy-6-phospho-D-gluconate. 6-Phospho-D-gluconate <=> 2-Dehydro-3-deoxy-6-phospho-D-gluconate + H2O (R02036, EC 4.2.1.12). Catalysed by phosphogluconate dehydratase: edd (BZ19_1927).
Oxaloacetate <=> Phosphoenolpyruvate. ATP + Oxaloacetate <=> ADP + Phosphoenolpyruvate + CO2 (R00341, EC 4.1.1.49). Catalysed by phosphoenolpyruvate carboxykinase (ATP): pckA (BZ19_3245).
(S)-Malate <=> Pyruvate + CO2. (S)-Malate + NADP+ <=> Pyruvate + CO2 + NADPH + H+ (R00216, EC 1.1.1.40). Catalysed by malate dehydrogenase (oxaloacetate-decarboxylating)(NADP+): BZ19_2125.
(Z)-But-2-ene-1,2,3-tricarboxylate <=> (2S,3R)-3-Hydroxybutane-1,2,3-tricarboxylate. (2S,3R)-3-Hydroxybutane-1,2,3-tricarboxylate <=> (Z)-But-2-ene-1,2,3-tricarboxylate + H2O (R04425, EC 4.2.1.99). Catalysed by aconitate hydratase 2 / 2-methylisocitrate dehydratase: acnB; aconitate hydratase A / 2-methylisocitrate dehydratase: acnA.
Acetaldehyde <=> Acetate. Acetaldehyde + NADP+ + H2O <=> Acetate + NADPH + H+ (R00711, EC 1.2.1.-). Catalysed by aldehyde dehydrogenase: BZ19_1555.
Glycolate <=> Glyoxylate. Glycolate + NADP+ <=> Glyoxylate + NADPH + H+ (R00465, EC 1.1.1.79). Catalysed by glyoxylate/hydroxypyruvate/2-ketogluconate reductase: BZ19_3397.
(S)-Malate <=> Glyoxylate. (S)-Malate + CoA <=> Acetyl-CoA + H2O + Glyoxylate (R00472, EC 2.3.3.9). Catalysed by malate synthase: aceB (BZ19_3127).
Pyruvate <=> Phosphoenolpyruvate. ATP + Pyruvate <=> ADP + Phosphoenolpyruvate (R00200, EC 2.7.1.40). Catalysed by pyruvate kinase: pyk (BZ19_1402), pyk (BZ19_1672).
Pyruvate <=> Acetyl-CoA. Pyruvate + CoA + NAD+ <=> Acetyl-CoA + CO2 + NADH + H+ (R00209, EC 1.2.1.104). Catalysed by pyruvate dehydrogenase E1 component: aceE (BZ19_63); dihydrolipoyl dehydrogenase: BZ19_3579, lpdA (BZ19_65); pyruvate dehydrogenase E2 component (dihydrolipoyllysine-residue acetyltransferase): aceF (BZ19_64).
Pyruvate <=> Acetyl-CoA. Acetyl-CoA + Formate <=> CoA + Pyruvate (R00212, EC 2.3.1.54). Catalysed by formate C-acetyltransferase: pflB (BZ19_817).
Pyruvate + Succinate semialdehyde <=> 2,4-Dihydroxyhept-2-enedioate. Succinate semialdehyde + Pyruvate <=> 2,4-Dihydroxyhept-2-enedioate (R01647, EC 4.1.2.52). Catalysed by 4-hydroxy-2-oxoheptanedioate aldolase: hpaI (BZ19_1070).
Succinate semialdehyde <=> Succinate. Succinate semialdehyde + NAD+ + H2O <=> Succinate + NADH + H+ (R00713, EC 1.2.1.16). Catalysed by succinate-semialdehyde dehydrogenase / glutarate-semialdehyde dehydrogenase: BZ19_3004, gabD.
Succinate semialdehyde <=> Succinate. Succinate semialdehyde + NADP+ + H2O <=> Succinate + NADPH + H+ (R00714, EC 1.2.1.16, 1.2.1.79). Catalysed by succinate-semialdehyde dehydrogenase / glutarate-semialdehyde dehydrogenase: BZ19_3004, gabD.
L-Glutamate <=> L-Glutamine. 2 L-Glutamate + NADP+ <=> L-Glutamine + 2-Oxoglutarate + NADPH + H+ (R00114, EC 1.4.1.13). Catalysed by glutamate synthase (NADPH) large chain: BZ19_2961; glutamate synthase (NADPH) small chain: BZ19_2962.
2-Oxoglutarate <=> Succinyl-CoA. 2-Oxoglutarate + CoA + NAD+ <=> Succinyl-CoA + CO2 + NADH + H+ (R08549, EC 1.2.1.105). Catalysed by 2-oxoglutarate dehydrogenase E1 component: sucA (BZ19_533); dihydrolipoyl dehydrogenase: BZ19_3579, lpdA; 2-oxoglutarate dehydrogenase E2 component (dihydrolipoamide succinyltransferase): sucB (BZ19_534).
4-Aminobutanoate <=> Succinate semialdehyde. 4-Aminobutanoate + 2-Oxoglutarate <=> Succinate semialdehyde + L-Glutamate (R01648, EC 2.6.1.19). Catalysed by 4-aminobutyrate aminotransferase: gabT (BZ19_2180).
L-Glutamate <=> L-Glutamyl-tRNA(Glu). tRNA(Glu) + L-Glutamate + ATP <=> L-Glutamyl-tRNA(Glu) + Diphosphate + AMP (R05578, EC 6.1.1.17). Catalysed by glutamyl-tRNA synthetase: gltX (BZ19_2076).
L-Glutamyl-tRNA(Glu) <=> (S)-4-Amino-5-oxopentanoate. L-Glutamyl-tRNA(Glu) + NADPH + H+ <=> (S)-4-Amino-5-oxopentanoate + tRNA(Glu) + NADP+ (R04109, EC 1.2.1.70). Catalysed by glutamyl-tRNA reductase: hemA (BZ19_1357).
(S)-4-Amino-5-oxopentanoate <=> 5-Aminolevulinate. 5-Aminolevulinate <=> (S)-4-Amino-5-oxopentanoate (R02272, EC 5.4.3.8). Catalysed by glutamate-1-semialdehyde 2,1-aminomutase: hemL (BZ19_92).
5-Aminolevulinate <=> Porphobilinogen. 2 5-Aminolevulinate <=> Porphobilinogen + 2 H2O (R00036, EC 4.2.1.24). Catalysed by porphobilinogen synthase: BZ19_3722.
Porphobilinogen <=> Hydroxymethylbilane. 4 Porphobilinogen + H2O <=> Hydroxymethylbilane + 4 Ammonia (R00084, EC 2.5.1.61). Catalysed by hydroxymethylbilane synthase: hemC (BZ19_3646).
Hydroxymethylbilane <=> Uroporphyrinogen III. Hydroxymethylbilane <=> Uroporphyrinogen III + H2O (R03165, EC 4.2.1.75). Catalysed by uroporphyrinogen-III synthase: BZ19_3645.
